sf301 (PaulineGHG/aucomana): formaldehyde oxidation I
Organism: an organism or community that the file does not name
4 reactions and 5 genes.

1. glucose-6-phosphate dehydrogenase (GLU6PDEHYDROG-RXN)
   D-glucopyranose 6-phosphate + NADP+ -> 6-phospho D-glucono-1,5-lactone + NADPH + H+  (cytosol)
   Genes: SF1862

2. 6-Phospho-D-glucono-1,5-lactone lactonohydrolase (6PGLUCONOLACT-RXN)
   6-phospho D-glucono-1,5-lactone + H2O -> H+ + D-gluconate 6-phosphate  (cytosol)
   Genes: (SF3739) or (SF0888)

3. glucosephosphate isomerase (PGLUCISOM-RXN)
   D-glucopyranose 6-phosphate <-> β-D-fructofuranose 6-phosphate  (cytosol)
   Genes: SF4180

4. probable hexulose-6-phosphate synthase (R10-RXN)
   hexulose 6-phosphate <-> D-ribulose 5-phosphate + formaldehyde  (cytosol)
   Genes: SF4351